Reactions with no subsystem in Vibrio furnissii NCTC 11218
Subsystem of AGORA2 Vibrio furnissii NCTC 11218, a genome-scale metabolic model of Vibrio furnissii NCTC 11218, version 2.01. It holds 32 reactions and 19 genes.

1. ATP synthase (four protons for one ATP), periplasmatic
   ADP [cytosol] + 4 proton [periplasm] + hydrogenphosphate [cytosol] -> ATP [cytosol] + Water [cytosol] + 3 proton [cytosol]

2. cytochrome-c oxidase (2 protons), EC 1.9.3.1
   2 Ferrocytochrome C + 2 proton + 0.5 O2 -> 2 Ferricytochrome c + Water  (cytosol)
   Genes: g.3645.peg.3593 or g.3645.peg.399 or g.3645.peg.3249 or g.3645.peg.466 or g.3645.peg.247 or g.3645.peg.448 or g.3645.peg.3044

3. cytochrome-c oxidase (H+/e- = 2), periplasmatic
   2 Ferrocytochrome C [cytosol] + 6 proton [cytosol] + 0.5 O2 [cytosol] -> 2 Ferricytochrome c [cytosol] + Water [cytosol] + 4 proton [periplasm]

4. cytochrome oxidase bd (ubiquinol-8: 2 protons), periplasmatic
   2 proton [cytosol] + 0.5 O2 [cytosol] + Ubiquinol-8 [cytosol] -> Water [cytosol] + 2 proton [periplasm] + Ubiquinone-8 [cytosol]

5. formate dehydrogenase (quinone-8: 2 protons), periplasmatic
   Formate [cytosol] + 3 proton [cytosol] + Ubiquinone-8 [cytosol] -> Carbon dioxide [cytosol] + 2 proton [periplasm] + Ubiquinol-8 [cytosol]

6. Fe2 NAD oxidoreductase
   2 Fe2+ + proton + Nicotinamide adenine dinucleotide <-> 2 Fe3+ + Nicotinamide adenine dinucleotide - reduced  (cytosol)
   Genes: g.3645.peg.3003

7. biomass354
   0.0030965 10-Formyltetrahydrofolate + 0.0030965 2-Demethylmenaquinone 8 + 0.0030965 5-Methyltetrahydrofolate + 0.0030965 acyl carrier protein + 0.025011 Peptidoglycan polymer (n subunits) + 0.0030965 Adenosylcobalamin + 0.42793 L-alanine + 0.0030965 S-Adenosyl-L-methionine + 0.2467 L-arginine + 0.20083 L-asparagine + 0.20083 L-aspartate + 40.1102 ATP + 0.0030965 calcium(2+) + 0.0030965 Chloride + 0.010648 cardiolipin (tetraoctadecanoyl, n-C18:0) + 0.010648 cardiolipin (14-methyl-hexadecanoyl, anteiso-C17) + 0.010648 cardiolipin (15-methyl-hexadecanoyl, iso-C17) + 0.0030965 Coenzyme A + 0.0030965 Co2+ + 0.025011 core oligosaccharide lipid A + 0.084104 CTP + 0.0030965 Cu2+ + 0.076146 L-cysteine + 0.015805 dATP + 0.016236 dCTP + 0.016236 dGTP + DNA replication + 0.02504 dTDP-L-rhamnose + 0.015805 dTTP + 0.0030965 Flavin adenine dinucleotide oxidized + 0.0030965 Fe2+ + 0.0030965 Fe3+ + 0.21909 L-glutamine + 0.21909 L-glutamate + 0.50987 Glycine + 0.0030965 Reduced glutathione + 0.13541 GTP + 35.5403 Water + 0.079264 L-histidine + 0.2418 L-isoleucine + 0.0030965 potassium + 0.02504 KDO(2)-lipid IV(A) with laurate + 0.37539 L-leucine + 0.28544 L-lysine + 0.1278 L-methionine + 0.0030965 magnesium + 0.0030965 Mn2+ + 0.0030965 Menaquinone 8 + 0.0030965 Nicotinamide adenine dinucleotide + 0.0030965 Nicotinamide adenine dinucleotide phosphate + 0.010648 phosphatidylethanolamine (dioctadecanoyl, n-C18:0) + 0.010648 Phosphatidylethanolamine (14-methyl-hexadecanoyl, anteiso-C17) + 0.010648 Phosphatidylethanolamine (15-methyl-hexadecanoyl, iso-C17) + 0.010648 Phosphatidylglycerol (dioctadecanoyl, n-C18:0) + 0.010648 Phosphatidylglycerol (14-methyl-hexadecanoyl, anteiso-C17) + 0.010648 Phosphatidylglycerol (15-methyl-hexadecanoyl, iso-C17) + 0.15452 L-phenylalanine + 0.0030965 Protoheme + 0.18435 L-proline + Protein biosynthesis + 0.0030965 Putrescine + 0.0030965 Pyridoxal 5-phosphate + 0.0030965 Ubiquinone-8 + 0.0030965 Riboflavin + RNA transcription + 0.17946 L-serine + 0.0030965 Siroheme + 0.0030965 sulfate + 0.0030965 Spermidine + 0.0030965 5,6,7,8-Tetrahydrofolate + 0.0030965 Thiamine diphosphate + 0.21107 L-threonine + 0.047202 L-tryptophan + 0.12068 L-tyrosine + 0.025011 Undecaprenyl diphosphate + 0.090832 UTP + 0.35223 L-valine + 0.0030965 Zinc -> 0.025011 Peptidoglycan polymer (n-1 subunits) + 40 ADP + 0.0030965 apoprotein + Produced biomass + 0.0030965 Cobinamide + 0.0030965 5,6-Dimethylbenzimidazole + 40 proton + 39.9969 hydrogenphosphate + 0.4846 Diphosphate  (cytosol)

8. flavin reductase (NAD), EC 1.5.1.36, 1.5.1.41
   proton + Nicotinamide adenine dinucleotide - reduced + Riboflavin -> Nicotinamide adenine dinucleotide + Reduced riboflavin  (cytosol)
   Genes: g.3645.peg.1501

9. frdo, EC 1.18.1.2
   Reduced ferredoxin + Nicotinamide adenine dinucleotide phosphate -> Oxidized ferredoxin + proton + Nicotinamide adenine dinucleotide phosphate - reduced  (cytosol)
   Genes: g.3645.peg.1494

10. hydrogen:ferredoxin oxidoreductase, EC 1.12.7.2
   Reduced ferredoxin -> Oxidized ferredoxin + Hydrogen  (cytosol)

11. hydrogenase (ubiquinone-8: 2 protons), periplasmatic
   Hydrogen [cytosol] + 2 proton [cytosol] + Ubiquinone-8 [cytosol] -> 2 proton [periplasm] + Ubiquinol-8 [cytosol]

12. NADH dehydrogenase (ubiquinone-8 ), EC 1.6.5.3
   proton + Nicotinamide adenine dinucleotide - reduced + Ubiquinone-8 -> Nicotinamide adenine dinucleotide + Ubiquinol-8  (cytosol)
   Genes: g.3645.peg.2347 or g.3645.peg.1689

13. Nitrate reductase (Ubiquinol-8), periplasmatic
   2 proton [cytosol] + Nitrate [cytosol] + Ubiquinol-8 [cytosol] -> Water [cytosol] + 2 proton [periplasm] + Nitrite [cytosol] + Ubiquinone-8 [cytosol]

14. nitrite Reductase (NADH), EC 1.7.1.15
   5 proton + 3 Nicotinamide adenine dinucleotide - reduced + Nitrite -> 2 Water + 3 Nicotinamide adenine dinucleotide + Ammonium  (cytosol)
   Genes: 903510.3.peg.1504 and 903510.3.peg.1505 and 903510.3.peg.3486 and 903510.3.peg.3487

15. Nitrite reductase (NADP), EC 1.7.1.4
   5 proton + 3 Nicotinamide adenine dinucleotide phosphate - reduced + Nitrite -> 2 Water + 3 Nicotinamide adenine dinucleotide phosphate + Ammonium  (cytosol)
   Genes: 903510.3.peg.1504 and 903510.3.peg.1505 and 903510.3.peg.3486 and 903510.3.peg.3487

16. Respiratory nitrate reductase, periplasmic (Ubiquinol), periplasmatic
   Nitrate [periplasm] + Ubiquinol-8 [cytosol] -> Water [periplasm] + Nitrite [periplasm] + Ubiquinone-8 [cytosol]

17. Cytochrome oxidase, proton pump (Menaquinol), periplasmatic
   4 proton [cytosol] + Menaquinol 8 [cytosol] + 0.5 O2 [cytosol] -> Water [cytosol] + 4 proton [periplasm] + Menaquinone 8 [cytosol]

18. NADH dehydrogenase (menaquinone-8 & 0 protons), EC 1.6.5.3
   proton + Menaquinone 8 + Nicotinamide adenine dinucleotide - reduced -> Menaquinol 8 + Nicotinamide adenine dinucleotide  (cytosol)
   Genes: g.3645.peg.2347 or g.3645.peg.1689

19. cytochrome oxidase bd (menaquinol-8: 2 protons), periplasmatic
   2 proton [cytosol] + Menaquinol 8 [cytosol] + 0.5 O2 [cytosol] -> Water [cytosol] + 2 proton [periplasm] + Menaquinone 8 [cytosol]

20. Dimethyl sulfoxide reductase (Menaquinol 8), EC 1.8.5.3
   Dimethyl sulfoxide + Menaquinol 8 -> Dimethyl sulfide + Water + Menaquinone 8  (cytosol)
   Genes: g.3645.peg.3582 and g.3645.peg.3647 and g.3645.peg.3156

21. Dimethyl sulfoxide reductase (Menaquinol), periplasmatic
   Dimethyl sulfoxide [periplasm] + Menaquinol 8 [cytosol] -> Dimethyl sulfide [periplasm] + Water [periplasm] + Menaquinone 8 [cytosol]

22. Nitrate reductase (Menaquinol-8), periplasmatic
   2 proton [cytosol] + Menaquinol 8 [cytosol] + Nitrate [cytosol] -> Water [cytosol] + 2 proton [periplasm] + Menaquinone 8 [cytosol] + Nitrite [cytosol]

23. Respiratory nitrate reductase, periplasmic (Menaquinol), periplasmatic
   Menaquinol 8 [cytosol] + Nitrate [periplasm] -> Water [periplasm] + Menaquinone 8 [cytosol] + Nitrite [periplasm]

24. Trimethylamine N-oxide reductase (menaquinol 8), EC 1.6.6.9
   proton + Menaquinol 8 + Trimethylamine N-oxide -> Water + Menaquinone 8 + trimethylamine  (cytosol)
   Genes: g.3645.peg.3582 and g.3645.peg.3647 and g.3645.peg.3156

25. Trimethylamine N-oxide reductase menaquinol 8 (extracellular) irreversible, periplasmatic
   proton [periplasm] + Menaquinol 8 [cytosol] + Trimethylamine N-oxide [periplasm] -> Water [periplasm] + Menaquinone 8 [cytosol] + trimethylamine [periplasm]

26. Trimethylamine N-oxide reductase demethylmenaquinol 8 (extracellular), periplasmatic
   2-Demethylmenaquinol 8 [cytosol] + proton [periplasm] + Trimethylamine N-oxide [periplasm] <-> 2-Demethylmenaquinone 8 [cytosol] + Water [periplasm] + trimethylamine [periplasm]

27. NADH dehydrogenase (demethylmenaquinone-8 & 0 protons), EC 1.6.5.3
   2-Demethylmenaquinone 8 + proton + Nicotinamide adenine dinucleotide - reduced -> 2-Demethylmenaquinol 8 + Nicotinamide adenine dinucleotide  (cytosol)
   Genes: g.3645.peg.2347 or g.3645.peg.1689

28. Dimethyl sulfoxide reductase (Demethylmenaquinol 8), EC 1.8.5.3
   2-Demethylmenaquinol 8 + Dimethyl sulfoxide -> 2-Demethylmenaquinone 8 + Dimethyl sulfide + Water  (cytosol)
   Genes: g.3645.peg.3582 and g.3645.peg.3156 and g.3645.peg.3647

29. Dimethyl sulfoxide reductase (2-demethylmenaquinone), periplasmatic
   2-Demethylmenaquinol 8 [cytosol] + Dimethyl sulfoxide [periplasm] -> 2-Demethylmenaquinone 8 [cytosol] + Dimethyl sulfide [periplasm] + Water [periplasm]

30. Trimethylamine N-oxide reductase (demethylmenaquinol 8), EC 1.6.6.9
   2-Demethylmenaquinol 8 + proton + Trimethylamine N-oxide -> 2-Demethylmenaquinone 8 + Water + trimethylamine  (cytosol)
   Genes: g.3645.peg.3647 and g.3645.peg.3156 and g.3645.peg.3582

31. Tetrathionate reductase (2-demethylmenaquinone), periplasmatic
   2-Demethylmenaquinol 8 [cytosol] + Tetrathionate [periplasm] -> 2-Demethylmenaquinone 8 [cytosol] + 2 proton [cytosol] + 2 thiosulfate(2-) [periplasm]

32. Tetrathionate reductase (Menaquinol), periplasmatic
   Menaquinol 8 [cytosol] + Tetrathionate [periplasm] -> 2 proton [cytosol] + Menaquinone 8 [cytosol] + 2 thiosulfate(2-) [periplasm]